Cardiolipin Biosynthesis CL(i-15:0/22:0/i-24:0/25:0) (SMP0253424)

Organism: Homo sapiens
Category: Metabolite Pathway / Metabolic

Summary
Cardiolipin (CL) is an important component of the inner mitochondrial membrane where it constitutes about 20% of the total lipid composition. It is essential for the optimal function of numerous enzymes that are involved in mitochondrial energy metabolism (Wikipedia). Cardiolipin biosynthesis occurs mainly in the mitochondria, but there also exists an alternative synthesis route for CDP-diacylglycerol that takes place in the endoplasmic reticulum. This second route may supplement this pathway. All membrane-localized enzymes are coloured dark green in the image. First, dihydroxyacetone phosphate (or glycerone phosphate) from glycolysis is used by the cytosolic enzyme glycerol-3-phosphate dehydrogenase [NAD(+)] to synthesize sn-glycerol 3-phosphate. Second, the mitochondrial outer membrane enzyme glycerol-3-phosphate acyltransferase esterifies an acyl-group to the sn-1 position of sn-glycerol 3-phosphate to form 1-acyl-sn-glycerol 3-phosphate (lysophosphatidic acid or LPA). Third, the enzyme 1-acyl-sn-glycerol-3-phosphate acyltransferase converts LPA into phosphatidic acid (PA or 1,2-diacyl-sn-glycerol 3-phosphate) by esterifying an acyl-group to the sn-2 position of the glycerol backbone. PA is then transferred to the inner mitochondrial membrane to continue cardiolipin synthesis. Fourth, magnesium-dependent phosphatidate cytidylyltransferase catalyzes the conversion of PA into CDP-diacylglycerol. Fifth, CDP-diacylglycerol--glycerol-3-phosphate 3-phosphatidyltransferase synthesizes phosphatidylglycerophosphate (PGP). Sixth, phosphatidylglycerophosphatase and protein-tyrosine phosphatase dephosphorylates PGP to form phosphatidylglycerol (PG). Last, cardiolipin synthase catalyzes the synthesis of cardiolipin by transferring a phosphatidyl group from a second CDP-diacylglycerol to PG. It requires a divalent metal cation cofactor.

Proteins
Glycerol-3-phosphate dehydrogenase [NAD(+)], cytoplasmic (GPD1, P21695); 1-Acyl-sn-glycerol-3-phosphate acyltransferase epsilon (AGPAT5, Q9NUQ2); Phosphatidate cytidylyltransferase 2 (CDS2, O95674); CDP-diacylglycerol--glycerol-3-phosphate 3-phosphatidyltransferase, mitochondrial (PGS1, Q32NB8); Phosphatidylglycerophosphatase and protein-tyrosine phosphatase 1 (PTPMT1, Q8WUK0); Cardiolipin synthase (CRLS1, Q9UJA2); Glycerol-3-phosphate acyltransferase

Genes in the diagram
GPAM

Metabolites
Coenzyme A; Cytidine monophosphate; Cytidine triphosphate; Dihydroxyacetone phosphate; Docosanoyl-CoA; Glycerol 3-phosphate; Hydrogen Ion; Isopentadecanoyl-CoA; LysoPA(i-15:0/0:0); NAD; NADH; PG(16:0/16:0); Phosphate; Pyrophosphate; Water

Reactions among these elements
1. Dihydroxyacetone phosphate + NADH => Glycerol 3-phosphate + NAD; catalysed by Glycerol-3-phosphate dehydrogenase [NAD(+)], cytoplasmic (GPD1)
2. Isopentadecanoyl-CoA + Glycerol 3-phosphate => Coenzyme A + LysoPA(i-15:0/0:0); catalysed by Glycerol-3-phosphate acyltransferase

References
PMID 16678169, PMID 21173190, PMID 22409430, PMID 16460752, PMID 24549054, PMID 7772607, PMID 14702039, PMID 17974005